photorespiration II in Enterobacter hormaechei
Subsystem of Enterobacter-Hormaechei (paromita98/RECONSTRUCTION-OF-GENOME-SCALE-METABOLIC-MODEL), a genome-scale metabolic model of Enterobacter hormaechei. It holds 9 reactions and 7 genes.

reaction | equation | compartment | EC | gene rule | PMID
Glycolate:NAD+ oxidoreductase | NAD + Glycolate => H+ + Glyoxalate + NADH | cytosol | 1.1.1.26 | - | -
L-Serine:glyoxylate aminotransferase | Glyoxalate + L-Serine <=> Glycine + Hydroxypyruvate | cytosol | 2.6.1.45 | - | -
5,10-Methylenetetrahydrofolate:glycine hydroxymethyltransferase | H2O + Glycine + 5-10-Methylenetetrahydrofolate <=> L-Serine + Tetrahydrofolate | cytosol | 2.1.2.1 | NZ_CP035385_1_3491802_3490555 | -
5,10-methylenetetrahydromethanopterin:glycine hydroxymethyltransferase | L-Serine + H4MPT => H2O + Glycine + 5,10-Methylenetetrahydromethanopterin | cytosol | 2.1.2.1 | NZ_CP035385_1_3491802_3490555 | -
D-Glycerate:NAD+ 2-oxidoreductase | NAD + Glycerate <=> H+ + NADH + Hydroxypyruvate | cytosol | 1.1.1.26 | NZ_CP035385_1_1659397_1660332 or NZ_CP035385_1_223788_222817 | -
ATP:(R)-glycerate 2-phosphotransferase | ATP + Glycerate => H+ + ADP + 2-Phospho-D-glycerate | cytosol | 2.7.1.165 | NZ_CP035385_1_3726037_3724910 or NZ_CP035385_1_4183934_4182792 | -
2-Phospho-D-glycerate 2,3-phosphomutase | 2-Phospho-D-glycerate <=> 3-Phosphoglycerate | cytosol | 5.4.2.12 | NZ_CP035385_1_1351363_1350668 or NZ_CP035385_1_156367_154826 | -
Glycolate oxidase | Glycolate + Ubiquinone-8 => Glyoxalate + Ubiquinol-8 | cytosol | 1.1.99.14 | - | -
Glycolate:(FAD) 2-oxidoreductase | H+ + FAD + Glycolate => Glyoxalate + FADH2 | cytosol | 1.1.99.14 | - | -

Genes: NZ_CP035385_1_3491802_3490555, NZ_CP035385_1_1659397_1660332, NZ_CP035385_1_223788_222817, NZ_CP035385_1_1351363_1350668, NZ_CP035385_1_156367_154826, NZ_CP035385_1_3726037_3724910, NZ_CP035385_1_4183934_4182792